RA9 (SystemsBioinformatics/pub-data): methyl tert-butyl ether degradation
Organism: Pseudomonas putida KT2440
3 reactions and 5 genes.

1. (S)-3-hydroxybutyryl-CoA dehydrogenase;hydroxybutyryl-coA dehydrogenase;(S)-3-hydroxybutanoyl-CoA dehydrogeanse (RXN-11662), EC 1.1.1.35
   NAD+ + (S)-3-hydroxybutanoyl-CoA <-> acetoacetyl-CoA + NADH + H+  (system)
   Genes: PP_3755

2. acetyl-CoA acetyltransferase;acetyl-CoA C-acetyltransferase;acetoacetyl-CoA beta-ketothiolase;acetoacetyl-CoA thiolase (ACETYL-COA-ACETYLTRANSFER-RXN), EC 2.3.1.9
   2 acetyl-CoA <-> acetoacetyl-CoA + CoA  (system)
   Genes: PP_2215 or PP_3754 or PP_4636

3. tert-butyl formate deformylase (RXN-17615)
   tert-butyl formate + H2O -> tert-butyl alcohol + formate + H+  (system)
   Genes: PP_3812
   Evidence: PMID 23116604